Cardiolipin Biosynthesis CL(13:0/i-15:0/i-21:0/25:0) (SMP0197998)

Organism: Homo sapiens
Category: Metabolic

Summary:
Cardiolipin (CL) is an important component of the inner mitochondrial membrane where it constitutes about 20% of the total lipid composition. It is essential for the optimal function of numerous enzymes that are involved in mitochondrial energy metabolism (Wikipedia). Cardiolipin biosynthesis occurs mainly in the mitochondria, but there also exists an alternative synthesis route for CDP-diacylglycerol that takes place in the endoplasmic reticulum. This second route may supplement this pathway. All membrane-localized enzymes are coloured dark green in the image. First, dihydroxyacetone phosphate (or glycerone phosphate) from glycolysis is used by the cytosolic enzyme glycerol-3-phosphate dehydrogenase [NAD(+)] to synthesize sn-glycerol 3-phosphate. Second, the mitochondrial outer membrane enzyme glycerol-3-phosphate acyltransferase esterifies an acyl-group to the sn-1 position of sn-glycerol 3-phosphate to form 1-acyl-sn-glycerol 3-phosphate (lysophosphatidic acid or LPA). Third, the enzyme 1-acyl-sn-glycerol-3-phosphate acyltransferase converts LPA into phosphatidic acid (PA or 1,2-diacyl-sn-glycerol 3-phosphate) by esterifying an acyl-group to the sn-2 position of the glycerol backbone. PA is then transferred to the inner mitochondrial membrane to continue cardiolipin synthesis. Fourth, magnesium-dependent phosphatidate cytidylyltransferase catalyzes the conversion of PA into CDP-diacylglycerol. Fifth, CDP-diacylglycerol--glycerol-3-phosphate 3-phosphatidyltransferase synthesizes phosphatidylglycerophosphate (PGP). Sixth, phosphatidylglycerophosphatase and protein-tyrosine phosphatase dephosphorylates PGP to form phosphatidylglycerol (PG). Last, cardiolipin synthase catalyzes the synthesis of cardiolipin by transferring a phosphatidyl group from a second CDP-diacylglycerol to PG. It requires a divalent metal cation cofactor.

References:
PMID 16678169, PMID 21173190, PMID 22409430, PMID 18238778, PMID 16460752, PMID 24549054, PMID 7772607, PMID 14702039, PMID 17974005